Glycerolipid metabolism in Ligilactobacillus salivarius
Subsystem of Lactobacillus salivarius strain KLF002 (Tjmoutinho/Lactobacillus), a genome-scale metabolic model of Ligilactobacillus salivarius. It holds 3 reactions and 4 genes.
The model file names no subsystems; reactions are grouped by the subsystem or pathway that their identifiers have in BiGG, VMH, KEGG or MetaCyc, so a group may be only a fragment of its pathway.

- NAD + Glycerol <-> NADH + H+ + Glycerone in the cytosol. glycerol:NAD+ 2-oxidoreductase (EC 1.1.1.6), encoded by 1624__SBML_DOTVSBML_DOT__peg_._1340 or 1624__SBML_DOTVSBML_DOT__peg_._1340.
- ATP + Glycerol <-> ADP + H+ + Glycerol-3-phosphate in the cytosol. ATP:glycerol 3-phosphotransferase (EC 2.7.1.30), encoded by 1624__SBML_DOTVSBML_DOT__peg_._653.
- NAD + Glycerol <-> NADH + H+ + D-Glyceraldehyde in the cytosol. Glycerol:NAD+ oxidoreductase (EC 1.1.1.-, 1.1.1.1, 1.1.1.21), encoded by 1624__SBML_DOTVSBML_DOT__peg_._1260 or 1624__SBML_DOTVSBML_DOT__peg_._1600.